MEint4252Balanced (celawson87/reverseEcology): Photorespiration (oxidative C2 cycle)|Glycolate, glyoxylate interconversions
Organism: an organism or community that the file does not name
3 reactions and 2 genes.

reaction | equation | compartment | EC | gene rule | PMID
Glycolate oxidase | 2-Demethylmenaquinone 8 + Glycolate -> Glyoxalate + 2-Demethylmenaquinol 8 | cytoplasm | - | kb|g.236121.CDS.683 and kb|g.236121.CDS.684 and unknown gene | -
Glycolate oxidase | Ubiquinone-8 + Glycolate <-> Glyoxalate + Ubiquinol-8 | cytoplasm | - | kb|g.236121.CDS.683 and kb|g.236121.CDS.684 and unknown gene | -
Glycolate oxidase | Menaquinone 8 + Glycolate -> Glyoxalate + Menaquinol 8 | cytoplasm | - | kb|g.236121.CDS.683 and kb|g.236121.CDS.684 and unknown gene | -